One subsystem of Model Exported from COBRA Toolbox (emilpaulitz/PCM), a genome-scale metabolic model of Arabidopsis thaliana: 12 reactions and 43 genes.

reaction | equation | compartment | EC | gene rule | PMID
L-aspartate:oxygen oxidoreductase | O2, oxygen + Aspartate -> Hydrogen peroxide + iminoaspartate | chloroplast | 1.4.3.16 | LOC103701985 | -
NADPH:NAD+ oxidoreductase | Nicotinamide adenine dinucleotide + Nicotinamide adenine dinucleotide phosphate - reduced <-> Nicotinamide adenine dinucleotide - reduced + Nicotinamide adenine dinucleotide phosphate | chloroplast | 1.6.1.1, 1.6.1.2, 1.6.1.3 | - | -
NAD+ phosphohydrolase | H2O, water + Nicotinamide adenine dinucleotide -> Adenosine 5-monophosphate + 2 H+, proton + Nicotinamide D-ribonucleotide | chloroplast | 3.6.1.22, 3.6.1.9 | NUDX19 [At5g20070] | -
nicotinamide amidohydrolase | H2O, water + H+, proton + Nicotinamide -> Ammonia + Nicotinate | chloroplast | 3.5.1.19 | GRMZM2G022192_T01.CDS or GRMZM5G819320_T01.CDS or GRMZM2G022192_T03.CDS or GRMZM5G819320_T02.CDS or GRMZM2G022192_T02.CDS or GRMZM2G443495_T02.CDS or GRMZM2G053466_T07.CDS or GRMZM2G169087_T01.CDS or GRMZM2G117614_T01.CDS or GRMZM2G053466_T08.CDS or GRMZM2G117614_T04.CDS or GRMZM2G111309_T01.CDS or GRMZM2G053466_T04.CDS or GRMZM2G443495_T04.CDS or GRMZM2G443495_T05.CDS or GRMZM2G159542_T02.CDS or GRMZM2G117614_T03.CDS or GRMZM2G443495_T01.CDS or GRMZM2G053466_T03.CDS or GRMZM2G159542_T01.CDS or GRMZM2G053466_T01.CDS or GRMZM2G053466_T02.CDS or GRMZM2G103825_T01.CDS or GRMZM2G023023_T01.CDS or GRMZM2G053466_T06.CDS or GRMZM2G443495_T03.CDS or GRMZM2G117614_T02.CDS or GRMZM2G053466_T05.CDS | -
5-phospho-alpha-D-ribose 1-diphosphate:nicotinate ligase (ADP, diphosphate-forming) | H2O, water + Adenosine 5-triphosphate + 5-Phosphoribosyl 1-pyrophosphate + Nicotinate -> Adenosine 5-diphosphate + Orthophosphate + Diphosphate, Pyrophosphate + H+, proton + Nicotinic acid ribonucleotide | chloroplast | 6.3.4.21 | Potri.007G045400 or Potri.005G139800 | -
ATP:nicotinamide-nucleotide adenylyltransferase | Adenosine 5-triphosphate + H+, proton + Nicotinamide D-ribonucleotide -> Nicotinamide adenine dinucleotide + Diphosphate, Pyrophosphate | chloroplast | 2.7.7.1, 2.7.7.18 | unknown gene | -
ATP:nicotinamide-nucleotide adenylyltransferase | Adenosine 5-triphosphate + H+, proton + Nicotinic acid ribonucleotide -> Diphosphate, Pyrophosphate + Deamino-NAD+ | chloroplast | 2.7.7.1, 2.7.7.18 | Potri.005G032300 or Potri.013G021900 or Potri.T047200 | -
deamino-NAD+ nucleotidohydrolase | H2O, water + Deamino-NAD+ -> Adenosine 5-monophosphate + 2 H+, proton + Nicotinic acid ribonucleotide | chloroplast | 3.6.1.22, 3.6.1.9 | NUDX19 [At5g20070] | -
deamido-NAD+:ammonia ligase (AMP-forming) | Adenosine 5-triphosphate + Ammonia + Deamino-NAD+ -> Nicotinamide adenine dinucleotide + Diphosphate, Pyrophosphate + Adenosine 5-monophosphate + H+, proton | chloroplast | 6.3.1.5, 6.3.5.1 | unknown gene | -
deamido-NAD+:L-glutamine amido-ligase (AMP-forming) | H2O, water + Adenosine 5-triphosphate + Glutamine + Deamino-NAD+ -> Nicotinamide adenine dinucleotide + Diphosphate, Pyrophosphate + Adenosine 5-monophosphate + Glutamate + H+, proton | chloroplast | 6.3.5.1 | Potri.003G143700 or Potri.001G087400 | -
NADP+ 2'-phosphohydrolase | H2O, water + Nicotinamide adenine dinucleotide phosphate -> Nicotinamide adenine dinucleotide + Orthophosphate | chloroplast | 3.1.3.108 | GRMZM5G839422_T01.CDS or GRMZM2G110063_T01.CDS or GRMZM2G110063_T02.CDS | -
succinate-semialdehyde:NAD+ oxidoreductase | H2O, water + Nicotinamide adenine dinucleotide + Succinate semialdehyde -> Nicotinamide adenine dinucleotide - reduced + H+, proton + Succinate | chloroplast | 1.2.1.16, 1.2.1.24 | Potri.016G102000 or Potri.010G174000 or Potri.008G081900 | -

Subsystem: Nicotinate and nicotinamide metabolism